One subsystem of C_ramosum (behzadk/ParaGEM), a genome-scale metabolic model of an organism or community that the file does not name: 6 reactions.
The model file names no subsystems; reactions are grouped by the subsystem or pathway that their identifiers have in BiGG, VMH, KEGG or MetaCyc, so a group may be only a fragment of its pathway.

1. B-ketoacyl synthetase (Iso-C14:0), EC 2.3.1.41
   14 H+ + 5 Malonyl-CoA + 10 NADPH + Isobutyryl-CoA => 5 CO2 + 6 CoA + 4 H2O + 10 NADP+ + Fatty acid (Iso-C14:0)  (cytosol)

2. B-ketoacyl synthetase (Iso-C17:0), EC 2.3.1.41
   17 H+ + 6 Malonyl-CoA + 12 NADPH + Isovaleryl-CoA => 6 CO2 + 7 CoA + 5 H2O + 12 NADP+ + Fatty acid (Iso-C17:0)  (cytosol)

3. B-ketoacyl synthetase (Anteiso-C17:0), EC 2.3.1.41
   17 H+ + 6 Malonyl-CoA + 12 NADPH + 2-Methylbutanoyl-CoA => 6 CO2 + 7 CoA + 5 H2O + 12 NADP+ + Fatty acid (Anteiso-C17:0)  (cytosol)

4. B-ketoacyl synthetase (Iso-C15:0), EC 2.3.1.41
   14 H+ + 5 Malonyl-CoA + 10 NADPH + Isovaleryl-CoA => 5 CO2 + 6 CoA + 4 H2O + 10 NADP+ + Fatty acid (Iso-C15:0)  (cytosol)

5. B-ketoacyl synthetase (Anteiso-C15:0), EC 2.3.1.41
   14 H+ + 5 Malonyl-CoA + 10 NADPH + 2-Methylbutanoyl-CoA => 5 CO2 + 6 CoA + 4 H2O + 10 NADP+ + Fatty acid (Anteiso-C15:0)  (cytosol)

6. B-ketoacyl synthetase (Iso-C16:0), EC 2.3.1.41
   17 H+ + 6 Malonyl-CoA + 12 NADPH + Isobutyryl-CoA => 6 CO2 + 7 CoA + 5 H2O + 12 NADP+ + Fatty acid (iso-C16:0)  (cytosol)

Subsystem: Fatty acid synthesis